Organism: Butyricimonas synergistica DSM 23225
Category: Metabolite Pathway / Metabolic
Propagated by homology from SMP0001901

Summary
Pseudouridine is phosphorylated by interacting with atp and a psuK resulting in the release of an ADP, a hydrogen ion and a pseudouridine 5'-phosphate. The latter compound then reacts with water through a pseudouridine 5'-phosphate glycosidase resulting in the release of a uracil and D-ribofuranose 5-phosphate

Pathway: Purine Degradation (SMP0466705)